Path2Models BMID000000142179: Cyanoamino acid metabolism
Organism: Propionibacterium acidipropionici (strain ATCC 4875 / DSM 20272 / JCM 6432 / NBRC 12425 / NCIMB 8070)
8 reactions and 8 genes.
The model assigns no subsystems; reactions are grouped by the KEGG pathway of their KEGG reaction, so a group may be only a fragment of its pathway. Arrows are two-way because the pipeline did not curate directions.

- (6R)-5,10-methylenetetrahydrofolate + H2O + glycine ⇌ L-serine + (6S)-5,6,7,8-tetrahydrofolate in the intracellular. 5,10-Methylenetetrahydrofolate:glycine hydroxymethyltransferase (EC 2.1.2.1), encoded by PACID_08340 or PACID_12710. KEGG R00945.
- H2O + linamarin ⇌ beta-D-glucose + 2-hydroxy-2-methylpropanenitrile in the intracellular. RXN-5341.c (EC 3.2.1.21), encoded by PACID_01920 or PACID_19970 or PACID_31860. KEGG R10040.
- beta-D-glucose + (2R)-2-hydroxy-2-methylbutanenitrile ⇌ lotaustralin + H2O in the intracellular. RXN-9674.c (EC 3.2.1.21), encoded by PACID_01920 or PACID_19970 or PACID_31860. KEGG R10039.
- H2O + dhurrin ⇌ beta-D-glucose + (S)-4-hydroxymandelonitrile in the intracellular. RXN-9588.c (EC 3.2.1.-, 3.2.1.21), encoded by PACID_01920 or PACID_19970 or PACID_31860. KEGG R10035.
- H2O + (R)-amygdalin ⇌ (R)-prunasin + D-glucopyranose in the intracellular. amygdalin beta-glucosidase (EC 3.2.1.117, 3.2.1.21), encoded by PACID_01920 or PACID_19970 or PACID_31860. KEGG R02985.
- H2O + (R)-prunasin ⇌ mandelonitrile + D-glucopyranose in the intracellular. (R)-Prunasin beta-D-glucohydrolase (EC 3.2.1.118, 3.2.1.21), encoded by PACID_01920 or PACID_19970 or PACID_31860. KEGG R02558.
- NH4(+) + L-aspartate(1-) ⇌ L-asparagine zwitterion + H2O in the intracellular. L-Asparagine amidohydrolase (EC 3.5.1.1, 3.5.1.38, 3.5.5.4), encoded by PACID_27230 or PACID_19460 or PACID_19520. KEGG R00485.
- H(+) + diphosphate(3-) + AMP + L-asparagine zwitterion ⇌ NH4(+) + ATP + L-aspartate(1-) in the intracellular. L-aspartate:ammonia ligase (AMP-forming) (EC 6.3.1.1, 6.3.5.4), encoded by PACID_19460 or PACID_19520 or PACID_27230. KEGG R00483.

Genes: PACID_27230, PACID_19460, PACID_19520, PACID_08340, PACID_12710, PACID_01920, PACID_19970, PACID_31860